Path2Models BMID000000140730: Isoquinoline alkaloid biosynthesis
Organism: Staphylococcus aureus (strain ED98)
2 reactions and 2 genes.
The model assigns no subsystems; reactions are grouped by the KEGG pathway of their KEGG reaction, so a group may be only a fragment of its pathway. Arrows are two-way because the pipeline did not curate directions.

- 2-oxoglutarate + L-tyrosine zwitterion <-> 3-(4-hydroxyphenyl)pyruvate + L-glutamate in the intracellular. L-tyrosine:2-oxoglutarate aminotransferase (EC 2.6.1.1, 2.6.1.5, 2.6.1.57, 2.6.1.9), encoded by SAAV_0685 or SAAV_2750.
- H(+) + H2O + dioxygen + L-tyrosine zwitterion <-> H(+) + NH4(+) + 3-(4-hydroxyphenyl)pyruvate + hydrogen peroxide in the intracellular. L-Tyrosine:oxygen oxidoreductase (deaminating) (EC 1.4.3.2), encoded by SAAV_0685 or SAAV_2750.

Genes: SAAV_0685, SAAV_2750